29466.0 (lanl/friendlyNets): Glyoxylate and dicarboxylate metabolism
Organism: Veillonella parvula
4 reactions and 7 genes.
The model file names no subsystems; reactions are grouped by the subsystem or pathway that their identifiers have in BiGG, VMH, KEGG or MetaCyc, so a group may be only a fragment of its pathway.

1. (R,R)-tartrate hydro-lyase (oxaloacetate-forming), EC 4.2.1.32
   Tartrate -> H2O + Oxaloacetate  (cytosol)
   Genes: CKV63_RS07875 [WP_004695073.1] or WP_077708601.1 or WP_077708602.1 or CKV63_RS07880 [WP_004695072.1]

2. hydrogen-peroxide:hydrogen-peroxide oxidoreductase, EC 1.11.1.21, 1.11.1.6
   2 H2O + O2 -> 2 H2O2  (cytosol)
   Genes: CKV63_RS08985 [WP_012864949.1]

3. 2-Phosphoglycolate phosphohydrolase, EC 3.1.3.18
   2-Phosphoglycolate + H2O -> Glycolate + Phosphate  (cytosol)
   Genes: WP_077708532.1 or WP_004696982.1

4. Glycolate:oxygen 2-oxidoreductase, EC 1.1.3.15
   O2 + Glycolate -> H2O2 + Glyoxalate  (cytosol)